One subsystem of EMBL GEMs Anaerostipes caccae DSM 14662, a genome-scale metabolic model of Anaerostipes caccae DSM 14662: 3 reactions and 2 genes.
The model file names no subsystems; reactions are grouped by the subsystem or pathway that their identifiers have in BiGG, VMH, KEGG or MetaCyc, so a group may be only a fragment of its pathway.

- L-Homoserine + Nicotinamide adenine dinucleotide ⇌ L-Aspartate 4-semialdehyde + H+ + Nicotinamide adenine dinucleotide - reduced in the cytosol. HSDx (EC 1.1.1.3), encoded by WP_006566585.1.
- L-Allo-threonine → Acetaldehyde + Glycine in the cytosol. L-allo-Threonine Aldolase (EC 4.1.2.5), encoded by glyA.
- L-Threonine → Acetaldehyde + Glycine in the cytosol. Threonine aldolase (EC 4.1.2.5), encoded by glyA.

Subsystem: Glycine, serine, alanine, and threonine metabolism